One subsystem of SRR22360833_bin.1 (ParkinsonLab/Chicken_microbiome), a genome-scale metabolic model of an organism or community that the file does not name: 4 reactions and 1 gene.

1. Isocitrate:NAD+ oxidoreductase (decarboxylating), EC 1.1.1.87, 1.1.1.286
   NAD + Isocitrate → 2-Oxoglutarate + NADH + CO2  (cytosol)
   Genes: k141_141298_425_1495
   KEGG R00709; MetaNetX MNXR100782

2. (1R,2S)-1-hydroxybutane-1,2,4-tricarboxylate:NAD+ oxidoreductase (decarboxylating), EC 1.1.1.87, 1.1.1.286
   NAD + Homoisocitrate → NADH + CO2 + 2-Oxoadipate  (cytosol)
   Genes: k141_141298_425_1495
   KEGG R01934; MetaNetX MNXR107239

3. Isocitrate:NAD+ oxidoreductase (decarboxylating), EC 1.1.1.87, 1.1.1.286
   NAD + D-threo-Isocitric acid → 2-Oxoglutarate + NADH + CO2  (cytosol)
   Genes: k141_141298_425_1495

4. Isocitrate:NAD+ oxidoreductase (decarboxylating), EC 1.1.1.87, 1.1.1.286
   NAD + D-erythro-Isocitric acid → 2-Oxoglutarate + NADH + CO2  (cytosol)
   Genes: k141_141298_425_1495

Subsystem: coenzyme B biosynthesis